Alanine and aspartate metabolism in Streptococcus pneumoniae GA44378
Subsystem of AGORA2 Streptococcus pneumoniae GA44378, a genome-scale metabolic model of Streptococcus pneumoniae GA44378, version 2.01. It holds 9 reactions and 11 genes.

- L-alanine + Water + Nicotinamide adenine dinucleotide -> proton + Nicotinamide adenine dinucleotide - reduced + Ammonium + Pyruvate in the cytosol. L-alanine dehydrogenase (EC 1.4.1.1), encoded by 760823.3.883.peg or 760823.3.884.peg or 760823.3.885.peg.
- L-alanine <-> D-alanine in the cytosol. Alanine Racemase (EC 5.1.1.1), encoded by 760823.3.1671.peg.
- 2 D-alanine + ATP -> ADP + D-Alanyl-D-alanine + proton + hydrogenphosphate in the cytosol. D-alanine--D-alanine ligase (EC 6.3.2.4), no gene assigned.
- N(omega)-(L-Arginino)succinate <-> L-arginine + Fumarate in the cytosol. Argininosuccinate Lyase (EC 4.3.2.1), encoded by 760823.3.58_25.peg.
- L-aspartate + ATP + L-citrulline -> AMP + N(omega)-(L-Arginino)succinate + proton + Diphosphate in the cytosol. Argininosuccinate Synthase (EC 6.3.4.5), encoded by 760823.3.116_23.peg.
- L-aspartate + ATP + L-glutamine + Water -> AMP + L-asparagine + L-glutamate + proton + Diphosphate in the cytosol. Asparagine Synthase (Glutamine-Hydrolysing) (EC 6.3.5.4), encoded by 760823.3.1384_11.peg or 760823.3.142_11.peg.
- L-asparagine + Water -> L-aspartate + Ammonium in the cytosol. L-Asparagine Amidohydrolase / Cyanoamino Acid Metabolism / Nitrogen Metabolism Ec:3.5.1.1 Ec:3.5.1.38, encoded by 760823.3.2002_15.peg.
- L-aspartate + ATP + Ammonium -> AMP + L-asparagine + proton + Diphosphate in the cytosol. asparagine synthetase (EC 6.3.1.1), encoded by 760823.3.1974.peg.
- 2-Oxoglutarate + L-aspartate <-> L-glutamate + Oxaloacetate in the cytosol. Aspartate Transaminase (EC 2.6.1.1), encoded by 760823.3.1534.peg.

Genes: 760823.3.883.peg, 760823.3.884.peg, 760823.3.885.peg, 760823.3.1671.peg, 760823.3.58_25.peg, 760823.3.116_23.peg, 760823.3.1384_11.peg, 760823.3.142_11.peg, 760823.3.1974.peg, 760823.3.1534.peg, 760823.3.2002_15.peg